Opt224308_1_SEED_model (taylor-oconnell/gapfilling_metabolic_networks): Transport (part 1 of 2)
Organism: Bacillus subtilis subsp. subtilis str. 168
260 reactions and 250 genes.
The model file names no subsystems; reactions are grouped by the subsystem or pathway that their identifiers have in BiGG, VMH, KEGG or MetaCyc, so a group may be only a fragment of its pathway.

1. L-Djenkolic acid transport via proton symport (rxn12534_c0)
   H+ [extracellular space] + Djenkolate [extracellular space] ⇌ H+ [cytosol] + Djenkolate [cytosol]
   Genes: 0000000.0.peg.0

2. Glycerol 2-phosphate transport via proton symport (rxn12610_c0)
   H+ [extracellular space] + Glycerol 2-phosphate [extracellular space] ⇌ H+ [cytosol] + Glycerol 2-phosphate [cytosol]
   Genes: 0000000.0.peg.0

3. UMP transport in via proton symport (rxn05665_c0)
   UMP [extracellular space] + H+ [extracellular space] ⇌ UMP [cytosol] + H+ [cytosol]
   Genes: 0000000.0.peg.0

4. 3'-UMP transport in via proton symport (rxn05480_c0)
   3'-UMP [extracellular space] + H+ [extracellular space] ⇌ 3'-UMP [cytosol] + H+ [cytosol]
   Genes: 0000000.0.peg.0

5. Uridine 2'-phosphate transport in via proton symport (rxn11403_c0)
   H+ [extracellular space] + Uridine 2'-phosphate [extracellular space] ⇌ H+ [cytosol] + Uridine 2'-phosphate [cytosol]
   Genes: 0000000.0.peg.0

6. 2',3'-Cyclic UMP transport in via proton symport (rxn11402_c0)
   H+ [extracellular space] + 2',3'-Cyclic UMP [extracellular space] ⇌ H+ [cytosol] + 2',3'-Cyclic UMP [cytosol]
   Genes: 0000000.0.peg.0

7. Tripolyphosphate transport in via proton symport (rxn05717_c0)
   H+ [extracellular space] + Triphosphate [extracellular space] ⇌ H+ [cytosol] + Triphosphate [cytosol]
   Genes: 0000000.0.peg.0

8. TMP transport in/out via proton symport (rxn05661_c0)
   Trimetaphosphate [extracellular space] + H+ [extracellular space] ⇌ Trimetaphosphate [cytosol] + H+ [cytosol]
   Genes: 0000000.0.peg.0

9. dTMP transport in/out via proton symport (rxn05679_c0)
   H+ [extracellular space] + dTMP [extracellular space] ⇌ H+ [cytosol] + dTMP [cytosol]
   Genes: 0000000.0.peg.0

10. phosphate ABC transporter permease protein (rxn11268_c0)
   H+ [extracellular space] + PPi [extracellular space] ⇌ H+ [cytosol] + PPi [cytosol]
   Genes: 0000000.0.peg.0

11. Phosphoryl Choline transport in via proton symport (rxn05718_c0)
   H+ [extracellular space] + Phosphocholine [extracellular space] ⇌ H+ [cytosol] + Phosphocholine [cytosol]
   Genes: 0000000.0.peg.0

12. Phosphoenolpyruvate transport in via proton symport (rxn05630_c0)
   H+ [extracellular space] + Phosphoenolpyruvate [extracellular space] ⇌ H+ [cytosol] + Phosphoenolpyruvate [cytosol]
   Genes: 0000000.0.peg.0

13. arbutin transport via PEP:Pyr PTS (rxn05501_c0)
   Ursin [extracellular space] + Phosphoenolpyruvate [cytosol] ⇌ Pyruvate [cytosol] + Arbutin-6P [cytosol]
   Genes: 0000000.0.peg.3932

14. Pyruvate transport via proton symport (rxn05469_c0)
   H+ [extracellular space] + Pyruvate [extracellular space] ⇌ H+ [cytosol] + Pyruvate [cytosol]
   Genes: 0000000.0.peg.0

15. maltose transport via PEP:Pyr PTS (rxn05607_c0)
   Maltose [extracellular space] + Phosphoenolpyruvate [cytosol] ⇌ Pyruvate [cytosol] + maltose-6-phosphate [cytosol]
   Genes: 0000000.0.peg.820

16. mannitol transport via PEP:Pyr PTS (rxn05617_c0)
   D-Mannitol [extracellular space] + Phosphoenolpyruvate [cytosol] ⇌ Pyruvate [cytosol] + D-mannitol-1-phosphate [cytosol]
   Genes: 0000000.0.peg.399

17. sucrose transport via PEP:Pyr PTS (rxn05655_c0)
   Sucrose [extracellular space] + Phosphoenolpyruvate [cytosol] ⇌ 6-Phosphosucrose [cytosol] + Pyruvate [cytosol]
   Genes: 0000000.0.peg.3810

18. D-mannose transport via PEP:Pyr PTS (rxn05610_c0)
   D-Mannose [extracellular space] + Phosphoenolpyruvate [cytosol] ⇌ D-mannose-6-phosphate [cytosol] + Pyruvate [cytosol]
   Genes: 0000000.0.peg.1202

19. trehalose transport via PEP:Pyr PTS (rxn02005_c0), EC 2.7.1.69
   Phosphoenolpyruvate [cytosol] + TRHL [extracellular space] ⇌ Trehalose 6-phosphate [cytosol] + Pyruvate [cytosol]
   Genes: 0000000.0.peg.780

20. salicin transport via PEP:Pyr PTS (rxn05647_c0)
   Salicin [extracellular space] + Phosphoenolpyruvate [cytosol] ⇌ Pyruvate [cytosol] + Salicin-6P [cytosol]
   Genes: 0000000.0.peg.3932

21. N-Acetyl-D-glucosamine transport via PEP:Pyr PTS (rxn05485_c0)
   Phosphoenolpyruvate [cytosol] + N-Acetyl-D-glucosamine [extracellular space] ⇌ Pyruvate [cytosol] + N-Acetyl-D-glucosamine 6-phosphate [cytosol]
   Genes: 0000000.0.peg.770

22. D-fructose transport via PEP:Pyr PTS (rxn05560_c0)
   Phosphoenolpyruvate [cytosol] + D-Fructose [extracellular space] ⇌ D-fructose-1-phosphate [cytosol] + Pyruvate [cytosol]
   Genes: 0000000.0.peg.1442 or (0000000.0.peg.2707 and 0000000.0.peg.2708 and 0000000.0.peg.2709 and 0000000.0.peg.2710)

23. Glucose-phosphotransferase (PTS) system (rxn05226_c0)
   D-Glucose [extracellular space] + Phosphoenolpyruvate [cytosol] ⇌ Pyruvate [cytosol] + D-glucose-6-phosphate [cytosol]
   Genes: 0000000.0.peg.2228 or 0000000.0.peg.820

24. D-glucosamine transport via PEP:Pyr PTS (rxn05569_c0)
   GLUM [extracellular space] + Phosphoenolpyruvate [cytosol] ⇌ Pyruvate [cytosol] + D-Glucosamine phosphate [cytosol]
   Genes: 0000000.0.peg.236

25. cellobiose transport via PEP:Pyr PTS (rxn05518_c0)
   Phosphoenolpyruvate [cytosol] + CELB [extracellular space] ⇌ Pyruvate [cytosol] + cellobiose 6-phoshate [cytosol]
   Genes: 0000000.0.peg.3844 or (0000000.0.peg.3862 and 0000000.0.peg.3863 and 0000000.0.peg.3864) or (0000000.0.peg.581 and 0000000.0.peg.582 and 0000000.0.peg.583)

26. D-Glucosamine 6-phosphate transport via proton symport (rxn12617_c0)
   H+ [extracellular space] + D-Glucosamine phosphate [extracellular space] ⇌ H+ [cytosol] + D-Glucosamine phosphate [cytosol]
   Genes: 0000000.0.peg.0

27. D-Glucose 6-phosphate transport via proton symport (rxn12575_c0)
   H+ [extracellular space] + D-glucose-6-phosphate [extracellular space] ⇌ H+ [cytosol] + D-glucose-6-phosphate [cytosol]
   Genes: 0000000.0.peg.0

28. MAN6P transport in/out via proton symport (rxn05676_c0)
   D-mannose-6-phosphate [extracellular space] + H+ [extracellular space] ⇌ D-mannose-6-phosphate [cytosol] + H+ [cytosol]
   Genes: 0000000.0.peg.0

29. L-arginine phosphate transport in/out via proton symport (rxn05502_c0)
   Phosphoarginine [extracellular space] + H+ [extracellular space] ⇌ Phosphoarginine [cytosol] + H+ [cytosol]
   Genes: 0000000.0.peg.0

30. 2-Phosphoglycolate transport in/out via proton symport (rxn05473_c0)
   H+ [extracellular space] + 2-Phosphoglycolate [extracellular space] ⇌ H+ [cytosol] + 2-Phosphoglycolate [cytosol]
   Genes: 0000000.0.peg.0

31. O-Phosphoryl-Ethanolamine transport in via proton symport (rxn05716_c0)
   H+ [extracellular space] + Phosphoethanolamine [extracellular space] ⇌ H+ [cytosol] + Phosphoethanolamine [cytosol]
   Genes: 0000000.0.peg.0

32. L-Threonine phosphate transport in via proton symport (rxn11407_c0)
   H+ [extracellular space] + L-Threonine phosphate [extracellular space] ⇌ H+ [cytosol] + L-Threonine phosphate [cytosol]
   Genes: 0000000.0.peg.0

33. O-Phospho-L-serine transport in via proton symport (rxn05640_c0)
   phosphoserine [extracellular space] + H+ [extracellular space] ⇌ phosphoserine [cytosol] + H+ [cytosol]
   Genes: 0000000.0.peg.0

34. D-O-Phosphoserine transport in/out via proton symport (rxn05639_c0)
   H+ [extracellular space] + D-O-Phosphoserine [extracellular space] ⇌ H+ [cytosol] + D-O-Phosphoserine [cytosol]
   Genes: 0000000.0.peg.0

35. GMP transport via proton symport (rxn05471_c0)
   H+ [extracellular space] + GMP [extracellular space] ⇌ H+ [cytosol] + GMP [cytosol]
   Genes: 0000000.0.peg.0

36. Guanosine 3'-phsophate transport in/out via proton symport (rxn05478_c0)
   Gp [extracellular space] + H+ [extracellular space] ⇌ Gp [cytosol] + H+ [cytosol]
   Genes: 0000000.0.peg.0

37. MAN1P transport in/out via proton symport (rxn05609_c0)
   D-Mannose1-phosphate [extracellular space] + H+ [extracellular space] ⇌ D-Mannose1-phosphate [cytosol] + H+ [cytosol]
   Genes: 0000000.0.peg.0

38. 3-Phospho-D-glycerate transport in/out via proton symport (rxn05479_c0)
   H+ [extracellular space] + 3-Phosphoglycerate [extracellular space] ⇌ H+ [cytosol] + 3-Phosphoglycerate [cytosol]
   Genes: 0000000.0.peg.0

39. D-Glycerate 2-phosphate transport in/out via proton symport (rxn05474_c0)
   H+ [extracellular space] + 2-Phospho-D-glycerate [extracellular space] ⇌ H+ [cytosol] + 2-Phospho-D-glycerate [cytosol]
   Genes: 0000000.0.peg.0

40. CMP transport in/out via proton symport (rxn05525_c0)
   H+ [extracellular space] + CMP [extracellular space] ⇌ H+ [cytosol] + CMP [cytosol]
   Genes: 0000000.0.peg.0

41. 3'-CMP transport in via proton symport (rxn05477_c0)
   H+ [extracellular space] + 3'-CMP [extracellular space] ⇌ H+ [cytosol] + 3'-CMP [cytosol]
   Genes: 0000000.0.peg.0

42. Cytidine- 2'- Monophosphate transport in via proton symport (rxn05724_c0)
   H+ [extracellular space] + 2'-Cytidylic acid [extracellular space] ⇌ H+ [cytosol] + 2'-Cytidylic acid [cytosol]
   Genes: 0000000.0.peg.0

43. 2',3'-Cyclic CMP transport in via proton symport (rxn11401_c0)
   H+ [extracellular space] + 2',3'-Cyclic CMP [extracellular space] ⇌ H+ [cytosol] + 2',3'-Cyclic CMP [cytosol]
   Genes: 0000000.0.peg.0

44. Carbamoyl phosphate transport in via proton symport (rxn12519_c0)
   2 H+ [extracellular space] + Carbamoylphosphate [extracellular space] ⇌ 2 H+ [cytosol] + Carbamoylphosphate [cytosol]
   Genes: 0000000.0.peg.0

45. AMP transport in/out via proton symport (rxn05497_c0)
   H+ [extracellular space] + AMP [extracellular space] ⇌ H+ [cytosol] + AMP [cytosol]
   Genes: 0000000.0.peg.0

46. 3'-AMP transport in/out via proton symport (rxn05476_c0)
   H+ [extracellular space] + 3'-AMP [extracellular space] ⇌ H+ [cytosol] + 3'-AMP [cytosol]
   Genes: 0000000.0.peg.0

47. Adenosine- 2'-Monophosphate transport in via proton symport (rxn05721_c0)
   AMP 2'-phosphate [extracellular space] + H+ [extracellular space] ⇌ AMP 2'-phosphate [cytosol] + H+ [cytosol]
   Genes: 0000000.0.peg.0

48. 2',3'-Cyclic AMP transport in via proton symport (rxn11400_c0)
   H+ [extracellular space] + 2',3'-Cyclic AMP [extracellular space] ⇌ H+ [cytosol] + 2',3'-Cyclic AMP [cytosol]
   Genes: 0000000.0.peg.0

49. 6-Phospho-D-gluconate transport in/out via proton symport (rxn05482_c0)
   H+ [extracellular space] + 6-Phospho-D-gluconate [extracellular space] ⇌ H+ [cytosol] + 6-Phospho-D-gluconate [cytosol]
   Genes: 0000000.0.peg.0

50. 2-Deoxy-D-Glucose 6-Phosphate transport in via proton symport (rxn05727_c0)
   H+ [extracellular space] + 2-Deoxy-D-glucose 6-phosphate [extracellular space] ⇌ H+ [cytosol] + 2-Deoxy-D-glucose 6-phosphate [cytosol]
   Genes: 0000000.0.peg.0

51. Phenethylamine transport via proton antiport (rxn12533_c0)
   Phenethylamine [extracellular space] + H+ [cytosol] ⇌ Phenethylamine [cytosol] + H+ [extracellular space]
   Genes: 0000000.0.peg.0

52. Uric acid permease (rxn05636_c0)
   H+ [extracellular space] + Urate [extracellular space] ⇌ H+ [cytosol] + Urate [cytosol]
   Genes: 0000000.0.peg.0

53. L-Pyroglutamic Acid transport in via proton symport (rxn05694_c0)
   5-Oxoproline [extracellular space] + H+ [extracellular space] ⇌ 5-Oxoproline [cytosol] + H+ [cytosol]
   Genes: 0000000.0.peg.0

54. L-Citrulline transport in via proton symport (rxn05674_c0)
   H+ [extracellular space] + Citrulline [extracellular space] ⇌ H+ [cytosol] + Citrulline [cytosol]
   Genes: 0000000.0.peg.0

55. D-Mannosamine transport in via proton symport (rxn05714_c0)
   H+ [extracellular space] + D-Mannosamine [extracellular space] ⇌ H+ [cytosol] + D-Mannosamine [cytosol]
   Genes: 0000000.0.peg.0

56. D-glutamate transport in via proton symport (rxn05672_c0)
   D-Glutamate [extracellular space] + H+ [extracellular space] ⇌ D-Glutamate [cytosol] + H+ [cytosol]
   Genes: 0000000.0.peg.0

57. N-Acetyl-D-Galactosamine transport in via proton symport (rxn11397_c0)
   beta-Methylglucoside [extracellular space] + H+ [extracellular space] ⇌ beta-Methylglucoside [cytosol] + H+ [cytosol]
   Genes: 0000000.0.peg.0

58. meso-Tartrate transport in via proton symport (rxn11398_c0)
   meso-Tartrate [extracellular space] + 2 H+ [extracellular space] ⇌ meso-Tartrate [cytosol] + 2 H+ [cytosol]
   Genes: 0000000.0.peg.0

59. D-Allose transport via proton symport (rxn12520_c0)
   H+ [extracellular space] + D-Allose [extracellular space] ⇌ H+ [cytosol] + D-Allose [cytosol]
   Genes: 0000000.0.peg.0

60. Methyl beta-D-galactoside transport in via proton symport (rxn11404_c0)
   H+ [extracellular space] + Methyl beta-D-galactoside [extracellular space] ⇌ H+ [cytosol] + Methyl beta-D-galactoside [cytosol]
   Genes: 0000000.0.peg.0

61. propionate transport in/out via proton symport (rxn05634_c0), EC 2.A.20.-.-
   H+ [extracellular space] + Propionate [extracellular space] ⇌ H+ [cytosol] + Propionate [cytosol]
   Genes: 0000000.0.peg.0

62. Palatinose transport in via proton symport (rxn05629_c0)
   H+ [extracellular space] + Palatinose [extracellular space] ⇌ H+ [cytosol] + Palatinose [cytosol]
   Genes: 0000000.0.peg.0

63. N-acetyl-D-mannosamine proton symport (rxn05486_c0)
   H+ [extracellular space] + N-Acetyl-D-mannosamine [extracellular space] ⇌ H+ [cytosol] + N-Acetyl-D-mannosamine [cytosol]
   Genes: 0000000.0.peg.0

64. N-acetylneuraminate proton symport (rxn05487_c0)
   H+ [extracellular space] + Neu5Ac [extracellular space] ⇌ H+ [cytosol] + Neu5Ac [cytosol]
   Genes: 0000000.0.peg.0

65. THRt2 (rxn05300_c0)
   L-Threonine [extracellular space] + H+ [extracellular space] ⇌ L-Threonine [cytosol] + H+ [cytosol]
   Genes: 0000000.0.peg.0

66. L-Sorbose transport via proton symport (rxn12624_c0)
   H+ [extracellular space] + L-Sorbose [extracellular space] ⇌ H+ [cytosol] + L-Sorbose [cytosol]
   Genes: 0000000.0.peg.0

67. L-rhamnose transport via proton symport (rxn05646_c0)
   H+ [extracellular space] + L-Rhamnose [extracellular space] ⇌ H+ [cytosol] + L-Rhamnose [cytosol]
   Genes: 0000000.0.peg.0

68. L-asparagine transport in via proton symport (rxn05508_c0)
   L-Asparagine [extracellular space] + H+ [extracellular space] ⇌ L-Asparagine [cytosol] + H+ [cytosol]
   Genes: 0000000.0.peg.0

69. L-Fucose transport in via proton symport (rxn05691_c0)
   H+ [extracellular space] + L-Fucose [extracellular space] ⇌ H+ [cytosol] + L-Fucose [cytosol]
   Genes: 0000000.0.peg.0

70. L-Arabitol transport via proton symport (rxn12623_c0)
   H+ [extracellular space] + L-Lyxitol [extracellular space] ⇌ H+ [cytosol] + L-Lyxitol [cytosol]
   Genes: 0000000.0.peg.0

71. glyoxylate transport in via proton symport (rxn05577_c0)
   H+ [extracellular space] + Glyoxalate [extracellular space] ⇌ H+ [cytosol] + Glyoxalate [cytosol]
   Genes: 0000000.0.peg.0

72. Glycolate transport via proton symport (rxn05470_c0)
   H+ [extracellular space] + Glycolate [extracellular space] ⇌ H+ [cytosol] + Glycolate [cytosol]
   Genes: 0000000.0.peg.0

73. Glycogen transport via proton symport (rxn12627_c0)
   H+ [extracellular space] + Glycogen [extracellular space] ⇌ H+ [cytosol] + Glycogen [cytosol]
   Genes: 0000000.0.peg.0

74. Gentiobiose transport in via proton symport (rxn05699_c0)
   Gentiobiose [extracellular space] + H+ [extracellular space] ⇌ Gentiobiose [cytosol] + H+ [cytosol]
   Genes: 0000000.0.peg.0

75. Galactitol transport via proton symport (rxn12583_c0)
   H+ [extracellular space] + Dulcose [extracellular space] ⇌ H+ [cytosol] + Dulcose [cytosol]
   Genes: 0000000.0.peg.0

76. Glycerone transport via proton symport (rxn12553_c0)
   H+ [extracellular space] + Glycerone [extracellular space] ⇌ H+ [cytosol] + Glycerone [cytosol]
   Genes: 0000000.0.peg.0

77. Dextrin transport in via proton symport (rxn05531_c0)
   H+ [extracellular space] + Dextrin [extracellular space] ⇌ H+ [cytosol] + Dextrin [cytosol]
   Genes: 0000000.0.peg.0

78. Raffinose transport in via proton symport (rxn05643_c0)
   H+ [extracellular space] + Melitose [extracellular space] ⇌ H+ [cytosol] + Melitose [cytosol]
   Genes: 0000000.0.peg.0

79. D-malate transport in via proton symport (rxn05603_c0)
   D-Malate [extracellular space] + H+ [extracellular space] ⇌ D-Malate [cytosol] + H+ [cytosol]
   Genes: 0000000.0.peg.0

80. D-Psicose transport in via proton symport (rxn05697_c0)
   H+ [extracellular space] + D-Psicose [extracellular space] ⇌ H+ [cytosol] + D-Psicose [cytosol]
   Genes: 0000000.0.peg.0

81. D-Glucose 1-phosphate transport via proton symport (rxn12582_c0)
   H+ [extracellular space] + Glucose-1-phosphate [extracellular space] ⇌ H+ [cytosol] + Glucose-1-phosphate [cytosol]
   Genes: 0000000.0.peg.0

82. L-Gulonolactone transport in via proton symport (rxn11399_c0)
   H+ [extracellular space] + L-Gulonolactone [extracellular space] ⇌ H+ [cytosol] + L-Gulonolactone [cytosol]
   Genes: 0000000.0.peg.0

83. D-Fructose 6-phosphate transport via proton symport (rxn12537_c0)
   H+ [extracellular space] + D-fructose-6-phosphate [extracellular space] ⇌ H+ [cytosol] + D-fructose-6-phosphate [cytosol]
   Genes: 0000000.0.peg.0

84. D-Arabinose transport via proton symport (rxn12574_c0)
   H+ [extracellular space] + D-Arabinose [extracellular space] ⇌ H+ [cytosol] + D-Arabinose [cytosol]
   Genes: 0000000.0.peg.0

85. Amygdalin transport in via proton symport (rxn05700_c0)
   H+ [extracellular space] + Amygdalin [extracellular space] ⇌ H+ [cytosol] + Amygdalin [cytosol]
   Genes: 0000000.0.peg.0

86. acetoacetate transport via proton symport (rxn05484_c0)
   H+ [extracellular space] + Acetoacetate [extracellular space] ⇌ H+ [cytosol] + Acetoacetate [cytosol]
   Genes: 0000000.0.peg.0

87. acetate transport in/out via proton symport (rxn05488_c0), EC 2.A.1.13.-
   H+ [extracellular space] + Acetate [extracellular space] ⇌ H+ [cytosol] + Acetate [cytosol]
   Genes: 0000000.0.peg.0

88. transport of 4-hydroxybenzyl alcohol [extraorganism-cytosol](passive) (rxn12376_c0)
   4-Hydroxy-benzylalcohol [extracellular space] ⇌ 4-Hydroxy-benzylalcohol [cytosol]
   Genes: 0000000.0.peg.0

89. Fe3+-ABC transport (rxn05195_c0), EC 3.6.3.30, 7.2.2.e
   fe3 [extracellular space] + ATP [cytosol] + H2O [cytosol] → fe3 [cytosol] + H+ [cytosol] + Phosphate [cytosol] + ADP [cytosol]
   Genes: 0000000.0.peg.0

90. magnesium transport via ABC system (rxn10571_c0), EC 3.6.3.2, 7.2.2.m
   ATP [cytosol] + H2O [cytosol] + Mg [extracellular space] → H+ [cytosol] + Phosphate [cytosol] + ADP [cytosol] + Mg [cytosol]
   Genes: 0000000.0.peg.0

91. Citrate-Mg2+:H+ symporter (rxn05214_c0)
   Citrate [extracellular space] + H+ [extracellular space] + Mg [extracellular space] ⇌ Citrate [cytosol] + H+ [cytosol] + Mg [cytosol]
   Genes: 0000000.0.peg.761

92. citrate-Ca2+:H+ symporter (rxn05213_c0)
   Citrate [extracellular space] + H+ [extracellular space] + Ca2+ [extracellular space] ⇌ Citrate [cytosol] + H+ [cytosol] + Ca2+ [cytosol]
   Genes: 0000000.0.peg.3911

93. calcium transport in/out via proton antiporter (rxn05514_c0), EC 2.A.19.-.-
   H+ [extracellular space] + Ca2+ [cytosol] ⇌ H+ [cytosol] + Ca2+ [extracellular space]
   Genes: 0000000.0.peg.792

94. citrate uptake (rxn05211_c0), EC 2.A.1.6.-
   Citrate [cytosol] + H+ [cytosol] → Citrate [extracellular space] + H+ [extracellular space]
   Genes: 0000000.0.peg.2688

95. isocitrate transport in via Mg complex (rxn05589_c0)
   H+ [extracellular space] + Isocitrate [extracellular space] + Mg [extracellular space] ⇌ H+ [cytosol] + Isocitrate [cytosol] + Mg [cytosol]
   Genes: 0000000.0.peg.761

96. chlorideion transport out via diffusion (rxn10473_c0)
   Cl- [extracellular space] ⇌ Cl- [cytosol]
   Genes: 0000000.0.peg.0

97. Urea transport via facilitate diffusion (rxn05667_c0)
   Urea [extracellular space] ⇌ Urea [cytosol]
   Genes: 0000000.0.peg.0

98. O2 transport via diffusion (rxn05468_c0)
   O2 [extracellular space] ⇌ O2 [cytosol]
   Genes: 0000000.0.peg.0

99. CO2 transport via diffusion (rxn05467_c0)
   CO2 [extracellular space] ⇌ CO2 [cytosol]
   Genes: 0000000.0.peg.0

100. H2Ot5 (rxn05319_c0)
   H2O [cytosol] → H2O [extracellular space]
   Genes: 0000000.0.peg.0

101. Deoxycytidine ion-coupled transport (rxn05205_c0)
   H+ [extracellular space] + Deoxycytidine [extracellular space] ⇌ H+ [cytosol] + Deoxycytidine [cytosol]
   Genes: (0000000.0.peg.3224 and 0000000.0.peg.3907) or (0000000.0.peg.3907 and 0000000.0.peg.3946)

102. Branched chain amino acid:H+ symporter (Leucine) (rxn05243_c0)
   H+ [extracellular space] + L-Leucine [extracellular space] ⇌ H+ [cytosol] + L-Leucine [cytosol]
   Genes: (0000000.0.peg.2671 and 0000000.0.peg.2672 and 0000000.0.peg.2673) or 0000000.0.peg.2963

103. L-valine transport in via proton symport (rxn05669_c0)
   H+ [extracellular space] + L-Valine [extracellular space] ⇌ H+ [cytosol] + L-Valine [cytosol]
   Genes: (0000000.0.peg.2671 and 0000000.0.peg.2672 and 0000000.0.peg.2673) or 0000000.0.peg.2963

104. nitrite transport in via proton symport (rxn05625_c0)
   Nitrite [extracellular space] + H+ [extracellular space] ⇌ Nitrite [cytosol] + H+ [cytosol]
   Genes: 0000000.0.peg.334 or 0000000.0.peg.3739 or 0000000.0.peg.3811

105. Nitrate reductase (Ubiquinol-8) (rxn10120_c0), EC 1.7.99.4
   2 H+ [cytosol] + Ubiquinol-8 [cytosol] + Nitrate [cytosol] ⇌ Nitrite [cytosol] + 2 H+ [extracellular space] + H2O [cytosol] + Ubiquinone-8 [cytosol]
   Genes: 0000000.0.peg.332 or (0000000.0.peg.3732 and 0000000.0.peg.3733 and 0000000.0.peg.3734 and 0000000.0.peg.3735)

106. Nitrate reductase (Menaquinol-8) (rxn10121_c0)
   2 H+ [cytosol] + Nitrate [cytosol] + Menaquinol 8 [cytosol] ⇌ Nitrite [cytosol] + 2 H+ [extracellular space] + H2O [cytosol] + Menaquinone 8 [cytosol]
   Genes: (0000000.0.peg.331 and 0000000.0.peg.332 and 0000000.0.peg.333) or (0000000.0.peg.3732 and 0000000.0.peg.3733 and 0000000.0.peg.3734 and 0000000.0.peg.3735)

107. riboflavin transport in/out via proton symport (rxn05645_c0)
   H+ [extracellular space] + Riboflavin [extracellular space] ⇌ H+ [cytosol] + Riboflavin [cytosol]
   Genes: 0000000.0.peg.2309

108. D-gluconate transport via proton symport (rxn05571_c0)
   H+ [extracellular space] + GLCN [extracellular space] ⇌ H+ [cytosol] + GLCN [cytosol]
   Genes: 0000000.0.peg.1956 or 0000000.0.peg.4013

109. Dipeptide transport via ABC system (ala-gln) (rxn05540_c0), EC 3.6.3.23, 3.A.1.5.-
   ATP [cytosol] + H2O [cytosol] + Ala-Gln [extracellular space] → H+ [cytosol] + Phosphate [cytosol] + ADP [cytosol] + Ala-Gln [cytosol]
   Genes: 0000000.0.peg.1059 or (0000000.0.peg.1137 and 0000000.0.peg.1138 and 0000000.0.peg.1139 and 0000000.0.peg.1141) or (0000000.0.peg.1144 and 0000000.0.peg.1145 and 0000000.0.peg.1146 and 0000000.0.peg.1147 and 0000000.0.peg.1148) or (0000000.0.peg.1295 and 0000000.0.peg.1296 and 0000000.0.peg.1297 and 0000000.0.peg.1298) or 0000000.0.peg.1302

110. Taurine-ABC transport (rxn05172_c0), EC 3.6.3.36, 3.A.1.17.-
   Taurine [extracellular space] + ATP [cytosol] + H2O [cytosol] → H+ [cytosol] + Taurine [cytosol] + Phosphate [cytosol] + ADP [cytosol]
   Genes: 0000000.0.peg.882 and 0000000.0.peg.883 and 0000000.0.peg.884

111. D-xylose transport in via proton symport (rxn05671_c0)
   Xylose [extracellular space] + H+ [extracellular space] ⇌ Xylose [cytosol] + H+ [cytosol]
   Genes: 0000000.0.peg.1761 or 0000000.0.peg.3402

112. PIt6 (rxn05312_c0), EC 2.A.20.-.-
   H+ [cytosol] + Phosphate [cytosol] → H+ [extracellular space] + Phosphate [extracellular space]
   Genes: 0000000.0.peg.1286

113. cadminum transport out via antiport (rxn05517_c0)
   H+ [extracellular space] + Cd2+ [cytosol] + K+ [extracellular space] ⇌ H+ [cytosol] + Cd2+ [extracellular space] + K+ [cytosol]
   Genes: 0000000.0.peg.2667

114. hydrogenase (ubiquinone-8: 2 protons) (rxn10118_c0), EC 1.18.99.1
   2 H+ [cytosol] + Ubiquinone-8 [cytosol] + H2 [cytosol] → 2 H+ [extracellular space] + Ubiquinol-8 [cytosol]
   Genes: 0000000.0.peg.3074 or 0000000.0.peg.3881

115. 4-aminobutyrate transport in via proton symport (rxn05564_c0)
   H+ [extracellular space] + GABA [extracellular space] ⇌ H+ [cytosol] + GABA [cytosol]
   Genes: 0000000.0.peg.631

116. allantoin transport in via proton symport (rxn05682_c0)
   Allantoin [extracellular space] + H+ [extracellular space] ⇌ Allantoin [cytosol] + H+ [cytosol]
   Genes: 0000000.0.peg.3654

117. Dipeptide transport via ABC system (gly-pro-L) (rxn05538_c0), EC 3.A.1.5.-
   ATP [cytosol] + gly-pro-L [extracellular space] + H2O [cytosol] → H+ [cytosol] + gly-pro-L [cytosol] + Phosphate [cytosol] + ADP [cytosol]
   Genes: 0000000.0.peg.1059 or (0000000.0.peg.1137 and 0000000.0.peg.1138 and 0000000.0.peg.1139 and 0000000.0.peg.1141) or (0000000.0.peg.1144 and 0000000.0.peg.1145 and 0000000.0.peg.1146 and 0000000.0.peg.1147 and 0000000.0.peg.1148) or (0000000.0.peg.1295 and 0000000.0.peg.1296 and 0000000.0.peg.1297 and 0000000.0.peg.1298) or 0000000.0.peg.1302

118. D-Methionine-ABC transport (rxn05183_c0), EC 7.4.2.j
   ATP [cytosol] + H2O [cytosol] + D-Methionine [extracellular space] → H+ [cytosol] + Phosphate [cytosol] + ADP [cytosol] + D-Methionine [cytosol]
   Genes: 0000000.0.peg.3045 or (0000000.0.peg.3278 and 0000000.0.peg.3279 and 0000000.0.peg.3280) or 0000000.0.peg.911

119. Dipeptide transport via ABC system (ala-thr) (rxn05545_c0), EC 3.A.1.5.-
   ATP [cytosol] + H2O [cytosol] + ala-L-Thr-L [extracellular space] → H+ [cytosol] + Phosphate [cytosol] + ala-L-Thr-L [cytosol] + ADP [cytosol]
   Genes: 0000000.0.peg.1059 or (0000000.0.peg.1137 and 0000000.0.peg.1138 and 0000000.0.peg.1139 and 0000000.0.peg.1141) or (0000000.0.peg.1144 and 0000000.0.peg.1145 and 0000000.0.peg.1146 and 0000000.0.peg.1147 and 0000000.0.peg.1148) or (0000000.0.peg.1295 and 0000000.0.peg.1296 and 0000000.0.peg.1297 and 0000000.0.peg.1298) or 0000000.0.peg.1302

120. Cobalamin uptake in via ABC transport (rxn05515_c0), EC 3.6.3.33
   ATP [cytosol] + H2O [cytosol] + Vitamin B12r [extracellular space] → H+ [cytosol] + Phosphate [cytosol] + Vitamin B12r [cytosol] + ADP [cytosol]
   Genes: 0000000.0.peg.3322 and 0000000.0.peg.3323 and 0000000.0.peg.3324

121. Choline-ABC transport (rxn05159_c0)
   ATP [cytosol] + H2O [cytosol] + Choline [extracellular space] → H+ [cytosol] + Phosphate [cytosol] + Choline [cytosol] + ADP [cytosol]
   Genes: (0000000.0.peg.3376 and 0000000.0.peg.3377 and 0000000.0.peg.3378 and 0000000.0.peg.3379) or (0000000.0.peg.3386 and 0000000.0.peg.3387 and 0000000.0.peg.3388 and 0000000.0.peg.3389)

122. Thiamin-ABC transport (rxn05177_c0), EC 7.6.2.p
   ATP [cytosol] + H2O [cytosol] + Thiamin [extracellular space] → H+ [cytosol] + Phosphate [cytosol] + ADP [cytosol] + Thiamin [cytosol]
   Genes: 0000000.0.peg.1323 and 0000000.0.peg.1324 and 0000000.0.peg.1326

123. Gly-Phe ABC transporters (rxn12850_c0), EC 3.A.1.5.-
   Gly-Phe [extracellular space] + ATP [cytosol] + H2O [cytosol] → Gly-Phe [cytosol] + Phosphate [cytosol] + ADP [cytosol]
   Genes: 0000000.0.peg.1059 or (0000000.0.peg.1137 and 0000000.0.peg.1138 and 0000000.0.peg.1139 and 0000000.0.peg.1141) or (0000000.0.peg.1144 and 0000000.0.peg.1145 and 0000000.0.peg.1146 and 0000000.0.peg.1147 and 0000000.0.peg.1148) or (0000000.0.peg.1295 and 0000000.0.peg.1296 and 0000000.0.peg.1297 and 0000000.0.peg.1298) or 0000000.0.peg.1302

124. Maltose-ABC transport (rxn05170_c0), EC 3.6.3.18, 3.6.3.19, 3.A.1.1.-
   ATP [cytosol] + Maltose [extracellular space] + H2O [cytosol] → H+ [cytosol] + Maltose [cytosol] + Phosphate [cytosol] + ADP [cytosol]
   Genes: (0000000.0.peg.3030 and 0000000.0.peg.3031 and 0000000.0.peg.3032) or 0000000.0.peg.3261 or (0000000.0.peg.3420 and 0000000.0.peg.3421 and 0000000.0.peg.3422) or (0000000.0.peg.3465 and 0000000.0.peg.3466 and 0000000.0.peg.3467) or 0000000.0.peg.3886 or (0000000.0.peg.697 and 0000000.0.peg.698 and 0000000.0.peg.699)

125. D-alanine transport in via proton symport (rxn05494_c0), EC 2.A.3.1.-
   H+ [extracellular space] + D-Alanine [extracellular space] ⇌ H+ [cytosol] + D-Alanine [cytosol]
   Genes: 0000000.0.peg.2712 or 0000000.0.peg.562

126. maltohexaose transport via ABC system (rxn10174_c0)
   ATP [cytosol] + H2O [cytosol] + Maltohexaose [extracellular space] → H+ [cytosol] + Phosphate [cytosol] + Maltohexaose [cytosol] + ADP [cytosol]
   Genes: (0000000.0.peg.3420 and 0000000.0.peg.3421 and 0000000.0.peg.3422) or (0000000.0.peg.3465 and 0000000.0.peg.3466 and 0000000.0.peg.3467)

127. chromate transport out via proton antiport (rxn05526_c0), EC 2.A.51.-.-
   H+ [extracellular space] + chromate [cytosol] ⇌ H+ [cytosol] + chromate [extracellular space]
   Genes: 0000000.0.peg.3619 and 0000000.0.peg.3620

128. Lactose transport out via ABC system (rxn05598_c0), EC 3.6.3.18
   ATP [cytosol] + H2O [cytosol] + LACT [extracellular space] → H+ [cytosol] + Phosphate [cytosol] + LACT [cytosol] + ADP [cytosol]
   Genes: 0000000.0.peg.697 and 0000000.0.peg.698 and 0000000.0.peg.699

129. Dipeptide transport via ABC system (ala-asp) (rxn05533_c0), EC 3.6.3.23, 3.A.1.5.-
   ATP [cytosol] + H2O [cytosol] + ala-L-asp-L [extracellular space] → H+ [cytosol] + Phosphate [cytosol] + ADP [cytosol] + ala-L-asp-L [cytosol]
   Genes: 0000000.0.peg.1059 or (0000000.0.peg.1137 and 0000000.0.peg.1138 and 0000000.0.peg.1139 and 0000000.0.peg.1141) or (0000000.0.peg.1144 and 0000000.0.peg.1145 and 0000000.0.peg.1146 and 0000000.0.peg.1147 and 0000000.0.peg.1148) or (0000000.0.peg.1295 and 0000000.0.peg.1296 and 0000000.0.peg.1297 and 0000000.0.peg.1298) or 0000000.0.peg.1302

130. ethanolamine transport in/out via proton symport (rxn05551_c0), EC 2.A.3.5.-
   Aminoethanol [extracellular space] + H+ [extracellular space] → Aminoethanol [cytosol] + H+ [cytosol]
   Genes: 0000000.0.peg.3950

131. Heme-ABC transport (rxn05148_c0)
   Heme [extracellular space] + ATP [cytosol] + H2O [cytosol] → Heme [cytosol] + H+ [cytosol] + Phosphate [cytosol] + ADP [cytosol]
   Genes: 0000000.0.peg.1033

132. ARGt2 (rxn05303_c0)
   H+ [extracellular space] + L-Arginine [extracellular space] → H+ [cytosol] + L-Arginine [cytosol]
   Genes: 0000000.0.peg.3782 or 0000000.0.peg.4039

133. arginine/ornithine antiporter (rxn10131_c0)
   Ornithine [cytosol] + L-Arginine [extracellular space] ⇌ Ornithine [extracellular space] + L-Arginine [cytosol]
   Genes: 0000000.0.peg.3340

134. cobalt transport in/out via permease (no H+) (rxn10474_c0)
   Co2+ [extracellular space] → Co2+ [cytosol]
   Genes: 0000000.0.peg.2478 and 0000000.0.peg.800

135. ADNt2r (rxn05318_c0)
   H+ [extracellular space] + Adenosine [extracellular space] ⇌ H+ [cytosol] + Adenosine [cytosol]
   Genes: (0000000.0.peg.3224 and 0000000.0.peg.3907) or (0000000.0.peg.3907 and 0000000.0.peg.3946)

136. Lead (Pb+2) ABC transporter (rxn10344_c0)
   ATP [cytosol] + H2O [cytosol] + Pb [cytosol] → H+ [cytosol] + Phosphate [cytosol] + ADP [cytosol] + Pb [extracellular space]
   Genes: 0000000.0.peg.1387 or 0000000.0.peg.3355

137. Na+:proline symport (rxn05221_c0)
   Na+ [extracellular space] + L-Proline [extracellular space] ⇌ Na+ [cytosol] + L-Proline [cytosol]
   Genes: 0000000.0.peg.323 or 0000000.0.peg.667

138. Gly-Leu ABC transporters (rxn12849_c0), EC 3.A.1.5.-
   ATP [cytosol] + Gly-Leu [extracellular space] + H2O [cytosol] → Gly-Leu [cytosol] + Phosphate [cytosol] + ADP [cytosol]
   Genes: 0000000.0.peg.1059 or (0000000.0.peg.1137 and 0000000.0.peg.1138 and 0000000.0.peg.1139 and 0000000.0.peg.1141) or (0000000.0.peg.1144 and 0000000.0.peg.1145 and 0000000.0.peg.1146 and 0000000.0.peg.1147 and 0000000.0.peg.1148) or (0000000.0.peg.1295 and 0000000.0.peg.1296 and 0000000.0.peg.1297 and 0000000.0.peg.1298) or 0000000.0.peg.1302

139. glycine reversible transport via sodium symport (rxn10537_c0)
   Na+ [extracellular space] + Glycine [extracellular space] ⇌ Na+ [cytosol] + Glycine [cytosol]
   Genes: 0000000.0.peg.775

140. glycine transport in/out via proton symport (rxn05582_c0), EC 2.A.3.1.-
   H+ [extracellular space] + Glycine [extracellular space] ⇌ H+ [cytosol] + Glycine [cytosol]
   Genes: 0000000.0.peg.2712 or 0000000.0.peg.562

141. Uracil ion-coupled transport (rxn05197_c0), EC 2.A.40.-.-
   Uracil [extracellular space] + H+ [extracellular space] ⇌ Uracil [cytosol] + H+ [cytosol]
   Genes: 0000000.0.peg.1550 or 0000000.0.peg.3654

142. DADNt2 (rxn05317_c0)
   Deoxyadenosine [extracellular space] + H+ [extracellular space] ⇌ Deoxyadenosine [cytosol] + H+ [cytosol]
   Genes: (0000000.0.peg.3224 and 0000000.0.peg.3907) or (0000000.0.peg.3907 and 0000000.0.peg.3946)

143. Dipeptide transport via ABC system (ala-his) (rxn05543_c0), EC 3.6.3.23, 3.A.1.5.-
   ATP [cytosol] + H2O [cytosol] + Ala-His [extracellular space] → H+ [cytosol] + Phosphate [cytosol] + Ala-His [cytosol] + ADP [cytosol]
   Genes: 0000000.0.peg.1059 or (0000000.0.peg.1137 and 0000000.0.peg.1138 and 0000000.0.peg.1139 and 0000000.0.peg.1141) or (0000000.0.peg.1144 and 0000000.0.peg.1145 and 0000000.0.peg.1146 and 0000000.0.peg.1147 and 0000000.0.peg.1148) or (0000000.0.peg.1295 and 0000000.0.peg.1296 and 0000000.0.peg.1297 and 0000000.0.peg.1298) or 0000000.0.peg.1302

144. Cysteine uptake (rxn05237_c0), EC 3.6.3.21
   ATP [cytosol] + L-Cysteine [extracellular space] + H2O [cytosol] → H+ [cytosol] + L-Cysteine [cytosol] + Phosphate [cytosol] + ADP [cytosol]
   Genes: 0000000.0.peg.3955